NAD metabolism in Comamonas testosteroni S44
Subsystem of AGORA2 Comamonas testosteroni S44, a genome-scale metabolic model of Comamonas testosteroni S44, version 2.01. It holds 16 reactions and 18 genes.

- L-aspartate + H2O + O2 => Hydrogen peroxide + Ammonium + Oxaloacetate in the cytosol. L-aspartate oxidase (EC 1.4.3.16), encoded by CTS44_RS14310.
- L-aspartate + Fumarate => H+ + Iminoaspartate + Succinate in the cytosol. L-aspartate oxidase (EC 1.4.3.16), no gene assigned.
- Dihydroxyacetone phosphate + Iminoaspartate => 2 H2O + phosphate + quinolinate(2-) in the cytosol. quinolinate synthase (EC 4.1.99.-), encoded by 563045.3.2874.peg.
- 2 H+ + 5-Phospho-alpha-D-ribose 1-diphosphate + quinolinate(2-) => CO2 + Nicotinate D-ribonucleotide + Diphosphate in the cytosol. Nicotinate-Nucleotide Diphosphorylase (Carboxylating) (EC 2.4.2.19), encoded by 563045.3.4824.peg.
- ATP + H+ + Nicotinate D-ribonucleotide => Deamino-NAD+ + Diphosphate in the cytosol. Nicotinate-Nucleotide Adenylyltransferase (EC 2.7.7.1, 2.7.7.18), no gene assigned.
- ATP + Deamino-NAD+ + Ammonium => AMP + H+ + NAD+ + Diphosphate in the cytosol. NAD synthase (nh3) (EC 6.3.1.5, 6.3.5.1), encoded by 563045.3.2455.peg or 563045.3.490.peg.
- ATP + Deamino-NAD+ + L-glutamine + H2O => AMP + L-glutamate + H+ + NAD+ + Diphosphate in the cytosol. NAD Synthase (Glutamine-Hydrolysing) (EC 6.3.5.1), encoded by CTS44_RS12155 or CTS44_RS02430.
- 5,6-Dimethylbenzimidazole + Nicotinate D-ribonucleotide => N1-(5-Phospho-alpha-D-ribosyl)-5,6-dimethylbenzimidazole + H+ + Nicotinate in the cytosol. Nicotinate-nucleotide dimethylbenzimidazole phosphoribosyltransferase (EC 2.4.2.21), encoded by CTS44_RS04995.
- H+ + Nicotinate + 5-Phospho-alpha-D-ribose 1-diphosphate => Nicotinate D-ribonucleotide + Diphosphate in the cytosol. NAPRTase (EC 2.4.2.11), encoded by CTS44_RS16425 or CTS44_RS02435.
- H2O + Nicotinate D-ribonucleotide => Nicotinate D-ribonucleoside + phosphate in the cytosol. Nicotinate D-Ribonucleotide Phosphohydrolase (EC 3.1.3.-, 3.1.3.5), encoded by CTS44_RS02260 or CTS44_RS06560.
- L-aspartate + O2 => Hydrogen peroxide + H+ + Iminoaspartate in the cytosol. L-aspartate oxidase (EC 1.4.3.16), encoded by 563045.3.2873.peg.
- ATP + NAD+ => ADP + H+ + NADP+ in the cytosol. NAD Kinase (EC 2.7.1.23), encoded by CTS44_RS11750.
- dTTP + NAD+ => dTDP + H+ + NADP+ in the cytosol. NAD kinase (dTTP) (EC 2.7.1.23), encoded by CTS44_RS11750.
- ATP + H+ + NMN => NAD+ + Diphosphate in the cytosol. nicotinamide-nucleotide adenylyltransferase (EC 2.7.7.1, 2.7.7.18), encoded by CTS44_RS02425.
- H2O + Nicotinamide => Nicotinate + Ammonium in the cytosol. nicotinamidase (EC 3.5.1.19), encoded by CTS44_RS02440.
- NAD+ + NADPH <=> NADH + NADP+ in the cytosol. NAD(P) transhydrogenase (B-specific) (EC 1.6.1.1), encoded by CTS44_RS22455 or CTS44_RS22460.